Folate metabolism in Streptococcus pneumoniae GA11426
Subsystem of AGORA2 Streptococcus pneumoniae GA11426, a genome-scale metabolic model of Streptococcus pneumoniae GA11426, version 2.01. It holds 23 reactions and 17 genes.

- chorismate + L-glutamine => 4-amino-4-deoxychorismate + L-glutamate in the cytosol. 4-amino-4-deoxychorismate synthase (EC 2.6.1.85), encoded by 760764.3.1800_21.peg or 760764.3.677_22.peg.
- 4-amino-4-deoxychorismate => 4-Aminobenzoate + H+ + Pyruvate in the cytosol. 4-aminobenzoate synthase (EC 4.1.3.38), encoded by 760764.3.677_22.peg.
- 2-Amino-4-hydroxy-6-hydroxymethyl-7,8-dihydropteridine + 4-Aminobenzoate => Dihydropteroate + H2O in the cytosol. dihydropteroate synthase (EC 2.5.1.15), encoded by SPAR23_RS04915.
- ATP + Dihydropteroate + L-glutamate => ADP + 7,8-Dihydrofolate + H+ + phosphate in the cytosol. dihydrofolate synthase (EC 6.3.2.12), encoded by 760764.3.196_11_19.peg or 760764.3.288_11_19.peg.
- 7,8-Dihydrofolate + NADP+ <=> Folate + NADPH in the cytosol. dihydrofolate reductase (EC 1.5.1.3), encoded by SPAR23_RS08475.
- 7,8-Dihydrofolate + H+ + NADPH <=> NADP+ + 5,6,7,8-Tetrahydrofolate in the cytosol. Dihydrofolate Reductase (EC 1.5.1.3), encoded by 760764.3.1047_12.peg.
- ATP + L-glutamate + 5,6,7,8-Tetrahydrofolate => ADP + H+ + phosphate + Tetrahydrofolyl-[Glu](2) in the cytosol. TetrahydrofolateL-glutamate gamma-ligase (ADP-forming) (EC 6.3.2.17), encoded by 760764.3.196_11_19.peg or 760764.3.288_11_19.peg.
- ATP + Formate + 5,6,7,8-Tetrahydrofolate => 10-Formyltetrahydrofolate + ADP + phosphate in the cytosol. Formate-Tetrahydrofolate Ligase (EC 6.3.2.17), encoded by SPAR23_RS10795.
- 10-Formyltetrahydrofolate + ATP + 4 L-glutamate => 10-formyltetrahydrofolate-[Glu](5) + ADP + 3 H2O + H+ + phosphate in the cytosol. Folylpolyglutamate Synthetase (10Fthf) (EC 6.3.2.17), encoded by (SPAR23_RS04920 or SPAR23_RS04460) and (SPAR23_RS04920 or SPAR23_RS04460).
- H2O + 5,10-Methenyltetrahydrofolate <=> 10-Formyltetrahydrofolate + H+ in the cytosol. Methenyltetrahydrofolate Cyclohydrolase (EC 3.5.4.9), encoded by SPAR23_RS10795 or (SPAR23_RS08980 and SPAR23_RS08980).
- 2-Amino-4-hydroxy-6-hydroxymethyl-7,8-dihydropteridine diphosphate + 4-Aminobenzoate => Dihydropteroate + Diphosphate in the cytosol. dihydropteroate synthase (EC 2.5.1.15), encoded by 760764.3.287.peg.
- meso-2,6-Diaminoheptanedioate + H2O + NADP+ <=> H+ + L-2-Amino-6-oxopimelate + NADPH + Ammonium in the cytosol. Meso-diaminopimelate D-dehydrogenase (EC 1.4.1.16), encoded by 760764.3.2021.peg.
- 7,8-dihydroneopterin 3-triphosphate(4-) + H2O => Dihydroneopterin monophosphate + H+ + Diphosphate in the cytosol. Dihydroneopterin triphosphate pyrophosphatase (EC 3.6.1.-), no gene assigned.
- Dihydroneopterin monophosphate + H2O => Dihydroneopterin + phosphate in the cytosol. Dihydroneopterin monophosphate dephosphorylase (EC 3.6.1.-), no gene assigned.
- Dihydroneopterin => 2-Amino-4-hydroxy-6-hydroxymethyl-7,8-dihydropteridine + glycolaldehyde in the cytosol. dihydroneopterin aldolase (EC 4.1.2.25), encoded by 760764.3.290_7.peg.
- 2-Amino-4-hydroxy-6-hydroxymethyl-7,8-dihydropteridine + ATP => 2-Amino-4-hydroxy-6-hydroxymethyl-7,8-dihydropteridine diphosphate + AMP + H+ in the cytosol. 2-amino-4-hydroxy-6-hydroxymethyldihydropteridine diphosphokinase (EC 2.7.6.3), encoded by 760764.3.290_7.peg.
- 5-formyltetrahydrofolate(2-) + ATP => ADP + 5,10-Methenyltetrahydrofolate + phosphate in the cytosol. 5-Formethyltetrahydrofolate Cyclo-Ligase (EC 6.3.3.2), encoded by SPAR23_RS13870.
- 5,10-Methylenetetrahydrofolate + NADP+ <=> 5,10-Methenyltetrahydrofolate + NADPH in the cytosol. Methylenetetrahydrofolate Dehydrogenase (NADP) (EC 1.5.1.5), encoded by SPAR23_RS08980 and SPAR23_RS08980.
- 5-Methyltetrahydrofolate + NADP+ <=> 2 H+ + 5,10-Methylenetetrahydrofolate + NADPH in the cytosol. methylenetetrahydrofolate reductase NADPH2 (EC 1.5.1.20), encoded by SPAR23_RS06375.
- GTP + H2O => Formamidopyrimidine nucleoside triphosphate in the cytosol. GTP 7, 8-8, 9-Dihydrolase (EC 3.5.4.16), encoded by SPAR23_RS04925.
- Formamidopyrimidine nucleoside triphosphate + H2O => 2,5-Diaminopyrimidine nucleoside triphosphate + Formate + H+ in the cytosol. Formamidopyrimidine Nucleoside Triphosphate 7, 8-8, 9-Dihydrolase (EC 3.5.4.16), encoded by SPAR23_RS04925.
- 2,5-Diaminopyrimidine nucleoside triphosphate => 2,5-Diamino-6-(5-triphosphoryl-3,4-trihydroxy-2-oxopentyl)- amino-4-oxopyrimidine in the cytosol. GTP 7, 8-8, 9-Dihydrolase (EC 3.5.4.16), encoded by SPAR23_RS04925.
- 7,8-dihydroneopterin 3-triphosphate(4-) + H2O => 2,5-Diamino-6-(5-triphosphoryl-3,4-trihydroxy-2-oxopentyl)- amino-4-oxopyrimidine in the cytosol. 2-Amino-4-Hydroxy-6- (Erythro-1, 2, 3-Trihydroxypropyl) Dihydropteridine Triphosphate 7, 8-8, 9-Dihydrolase (EC 3.5.4.16), encoded by SPAR23_RS04925.